reductive TCA cycle I in an organism or community that the file does not name
Subsystem of filtered-Reactions.tbl (DriesClose/Validation-PaRMMoSaHN), a genome-scale metabolic model of an organism or community that the file does not name. It holds 10 reactions and 3 genes.

1. citrate hydroxymutase (rxn00973_c0), EC 4.2.1.3, 4.2.1.4
   Citrate ⇌ Isocitrate  (cytosol)
   Genes: NOEMGP_00490 or NOEMGP_01900

2. isocitrate hydro-lyase (cis-aconitate-forming) (rxn01388_c0), EC 4.2.1.3, 4.2.1.4
   Isocitrate ⇌ H2O + cis-Aconitate  (cytosol)
   Genes: NOEMGP_00490 or NOEMGP_01900

3. citrate hydro-lyase (cis-aconitate-forming) (rxn00974_c0), EC 4.2.1.3, 4.2.1.4
   Citrate ⇌ H2O + cis-Aconitate  (cytosol)
   Genes: NOEMGP_00490 or NOEMGP_01900

4. isocitrate hydro-lyase (cis-aconitate-forming) (rxn15280_c0), EC 4.2.1.3, 4.2.1.4
   D-threo-Isocitric acid ⇌ H2O + cis-Aconitate  (cytosol)
   Genes: NOEMGP_00490 or NOEMGP_01900

5. isocitrate hydro-lyase (cis-aconitate-forming) (rxn15281_c0), EC 4.2.1.3, 4.2.1.4
   D-erythro-Isocitric acid ⇌ H2O + cis-Aconitate  (cytosol)
   Genes: NOEMGP_00490 or NOEMGP_01900

6. citrate hydroxymutase (rxn15171_c0), EC 4.2.1.3, 4.2.1.4
   Citrate ⇌ D-threo-Isocitric acid  (cytosol)
   Genes: NOEMGP_00490 or NOEMGP_01900

7. citrate hydroxymutase (rxn15172_c0), EC 4.2.1.3, 4.2.1.4
   Citrate ⇌ D-erythro-Isocitric acid  (cytosol)
   Genes: NOEMGP_00490 or NOEMGP_01900

8. pyruvate ferredoxin oxidoreductase (rxn05938_c0), EC 1.2.7.1, 1.2.7.2
   CO2 + H+ + Acetyl-CoA + 2 Reducedferredoxin ⇌ Pyruvate + CoA + 2 Oxidizedferredoxin  (cytosol)
   Genes: NOEMGP_03035

9. PDH2 (rxn10951_c0), EC 1.2.7.1, 1.2.7.2
   Pyruvate + 2 H+ + CoA + FMN → CO2 + Acetyl-CoA + FMNH2  (cytosol)
   Genes: NOEMGP_03035

10. 2-oxobutanoate:ferredoxin 2-oxidoreductase (CoA-propionylating) (rxn05940_c0), EC 1.2.7.1, 1.2.7.2
   CoA + 2-Oxobutyrate + 2 Oxidizedferredoxin → CO2 + H+ + Propionyl-CoA + 2 Reducedferredoxin  (cytosol)
   Genes: NOEMGP_03035

Genes: NOEMGP_00490, NOEMGP_01900, NOEMGP_03035